Pyrimidine catabolism in Streptococcus agalactiae GB00865
Subsystem of AGORA2 Streptococcus agalactiae GB00865, a genome-scale metabolic model of Streptococcus agalactiae GB00865, version 2.01. It holds 14 reactions and 14 genes.

- 2-Deoxy-5-hydroxymethylcytidine-5-diphosphate + ATP <-> 2-Deoxy-5-hydroxymethylcytidine-5-triphosphate + ADP in the cytosol. ATP:2-deoxy-5-hydroxymethylcytidine-5-diphosphate phosphotransferase, encoded by WP_000438314.1.
- dCMP + H2O + H+ -> dUMP + Ammonium in the cytosol. dCMP deaminase irreversible, encoded by SAG0341_RS120240.
- dUMP + H2O -> Deoxyuridine + phosphate in the cytosol. 5-Nucleotidase (dUMP) (EC 3.1.3.5, 3.1.3.89), encoded by SAG0341_RS121710.
- dCTP + 2 H2O -> dUMP + Ammonium + Diphosphate in the cytosol. dCTP aminohydrolase (dUMP-forming), encoded by WP_000526762.1 or SAG0341_RS116965.
- dUTP + H2O -> dUMP + H+ + Diphosphate in the cytosol. DUTP Diphosphatase (EC 3.6.1.-, 3.6.1.23, 3.6.1.9), encoded by (WP_000049186.1 or SAG0341_RS112035) or (WP_000905327.1 or SAG0341_RS111900).
- H2O + UMP -> phosphate + Uridine in the cytosol. 5-Nucleotidase (UMP) (EC 3.1.3.5), encoded by SAG0341_RS121710.
- phosphate + Uridine <-> alpha-D-Ribose 1-phosphate + uracil in the cytosol. Pyrimidine-Nucleoside Phosphorylase (Uracil) (EC 2.4.2.2, 2.4.2.3), encoded by udp [WP_001182060.1] or SAG0341_RS117630 or SAG0341_RS119775.
- dCMP + H2O -> Deoxycytidine + phosphate in the cytosol. 5-Nucleotidase (dCMP) (EC 3.1.3.5, 3.1.3.89), encoded by SAG0341_RS121710.
- Deoxycytidine + H2O + H+ -> Deoxyuridine + Ammonium in the cytosol. Deoxycytidine Deaminase (EC 3.5.4.5), encoded by (WP_000526762.1 or SAG0341_RS116965) or SAG0341_RS118705.
- CMP + H2O -> Cytidine + phosphate in the cytosol. 5-Nucleotidase (CMP) (EC 3.1.3.5, 3.1.3.91), encoded by SAG0341_RS121710.
- Cytidine + H2O + H+ -> Ammonium + Uridine in the cytosol. Cytidine Deaminase (EC 3.5.4.5), encoded by (SAG0341_RS116965 or WP_000526762.1) or SAG0341_RS118705.
- dTMP + H2O -> phosphate + Thymidine in the cytosol. 5-Nucleotidase (dTMP) (EC 3.1.3.35, 3.1.3.5, 3.1.3.89), encoded by SAG0341_RS121710.
- 5,6-dihydrouracil + NAD+ -> H+ + NADH + uracil in the cytosol. 5, 6-Dihydrouracil:NAD+ Oxidoreductase (EC 1.3.1.1), encoded by WP_000774716.1.
- H+ + NADH + Thymine -> 5,6-dihydrothymine + NAD+ in the cytosol. 5, 6-Dihydrothymine:NAD+ Oxidoreductase (EC 1.3.1.1), encoded by WP_000774716.1.

Genes: WP_000438314.1, SAG0341_RS116965, WP_000526762.1, SAG0341_RS118705, SAG0341_RS120240, WP_000049186.1, SAG0341_RS112035, WP_000905327.1, SAG0341_RS111900, SAG0341_RS121710, udp, SAG0341_RS117630, SAG0341_RS119775, WP_000774716.1